# Selenocompound metabolism - Pseudomonas chlororaphis PCL1606
KEGG pathway pcz00450
Organism: Pseudomonas chlororaphis PCL1606 (Prokaryotes > Bacteria > other Gammaproteobacteria > Pseudomonas)
Projected from a reference pathway through KEGG orthologs, so not all of it need apply to this organism.
Only part of this genome's gene assignments is listed here.
Class: Metabolism > Metabolism of other amino acids

## Reactions
Hydrogen selenide => Selenophosphoric acid. ATP + Hydrogen selenide + H2O <=> AMP + Selenophosphoric acid + Orthophosphate (R03595, EC 2.7.9.3). Catalysed by selenide, water dikinase: PCL1606_38700.
Selenate => Adenylyl selenate. ATP + Selenate <=> Diphosphate + Adenylyl selenate (R04929, EC 2.7.7.4). Catalysed by bifunctional enzyme CysN/CysC: PCL1606_51570; sulfate adenylyltransferase subunit 2: PCL1606_51580.
Se-Methyl-L-selenocysteine => Methaneselenol. Se-Methyl-L-selenocysteine + H2O <=> Pyruvate + Ammonia + Methaneselenol (R09366, EC 4.4.1.1). Catalysed by cystathionine gamma-lyase: PCL1606_43660.
Selenohomocysteine => L-Selenomethionine. Selenohomocysteine + 5-Methyltetrahydropteroyltri-L-glutamate <=> L-Selenomethionine + Tetrahydropteroyltri-L-glutamate (R09365, EC 2.1.1.13, 2.1.1.14). Catalysed by 5-methyltetrahydrofolate--homocysteine methyltransferase: PCL1606_24640; 5-methyltetrahydropteroyltriglutamate--homocysteine methyltransferase: PCL1606_13590.
L-Selenomethionine => Methaneselenol. L-Selenomethionine + H2O <=> Methaneselenol + Ammonia + 2-Oxobutanoate (R04770, EC 4.4.1.1). Catalysed by cystathionine gamma-lyase: PCL1606_43660.
L-Selenomethionine => Selenomethionyl-tRNA(Met). ATP + L-Selenomethionine + tRNA(Met) <=> AMP + Diphosphate + Selenomethionyl-tRNA(Met) (R04773, EC 6.1.1.10). Catalysed by methionyl-tRNA synthetase: PCL1606_14070.
